Cell Envelope Biosynthesis in an organism or community that the file does not name
Subsystem of SRR9205810.asm1 (Gibbons-Lab/2021_microbiome_course_data), a genome-scale metabolic model of an organism or community that the file does not name. It holds 45 reactions and 29 genes.
The model file names no subsystems; reactions are grouped by the subsystem or pathway that their identifiers have in BiGG, VMH, KEGG or MetaCyc, so a group may be only a fragment of its pathway.

1. 3-hydroxyacyl-[acyl-carrier-protein] dehydratase (n-C8:0) (3HAD80), EC 2.3.1.-, 2.3.1.85, 2.3.1.86, 4.2.1.58, 4.2.1.59, 4.2.1.61
   (R)-3-Hydroxyoctanoyl-[acyl-carrier protein] → H2O + Trans-Oct-2-enoyl-[acyl-carrier protein]  (cytosol)
   Genes: k141_36_10

2. Enoyl-[acyl-carrier-protein] reductase (NADH) (n-C8:0) (EAR80x), EC 2.3.1.-
   H+ + NADH + Trans-Oct-2-enoyl-[acyl-carrier protein] → NAD+ + Octanoyl-ACP (n-C8:0ACP)  (cytosol)
   Genes: k141_28_20

3. Fatty-acyl-ACP hydrolase (FA80ACPHi), EC 3.1.2.21
   H2O + Octanoyl-ACP (n-C8:0ACP) → Acyl carrier protein + H+ + Octanoate (n-C8:0)  (cytosol)

4. Acyl-[acyl-carrier-protein] synthetase  (n-C14:1) (AACPS2), EC 6.2.1.20
   Acyl carrier protein + ATP + Tetradecenoate (n-C14:1) → AMP + Diphosphate + Cis-tetradec-7-enoyl-[acyl-carrier protein] (n-C14:1)  (cytosol)
   Genes: k141_28_53 or k141_65_32

5. Acyl-[acyl-carrier-protein] synthetase  (n-C16:1) (AACPS4)
   Acyl carrier protein + ATP + Hexadecenoate (n-C16:1) → AMP + Cis-hexadec-9-enoyl-[acyl-carrier protein] (n-C16:1) + Diphosphate  (cytosol)
   Genes: k141_28_53 or k141_65_32

6. Acyl-[acyl-carrier-protein] synthetase  (n-C12:0) (AACPS7), EC 6.2.1.
   Acyl carrier protein + ATP + Dodecanoate (n-C12:0) → AMP + Dodecanoyl-ACP (n-C12:0ACP) + Diphosphate  (cytosol)
   Genes: k141_28_53 or k141_65_32

7. Acyl-[acyl-carrier-protein] synthetase  (n-C8:0) (AACPS9), EC 6.2.1.
   Acyl carrier protein + ATP + Octanoate (n-C8:0) → AMP + Octanoyl-ACP (n-C8:0ACP) + Diphosphate  (cytosol)
   Genes: k141_28_53 or k141_65_32

8. D-alanine-D-alanine ligase (reversible) (ALAALAr), EC 6.3.2.4
   2 D-Alanine + ATP ⇌ ADP + D-Alanyl-D-alanine + H+ + Phosphate  (cytosol)
   Genes: k141_41_163 or k141_61_149

9. UDP-N-acetylmuramoyl-L-alanyl-D-glutamyl-meso-2,6-diaminopimeloyl-D-alanyl-D-alanine synthetase (UGMDDS), EC 6.3.2.10
   D-Alanyl-D-alanine + ATP + UDP-N-acetylmuramoyl-L-alanyl-D-gamma-glutamyl-meso-2,6-diaminopimelate → ADP + H+ + Phosphate + UDP-N-acetylmuramoyl-L-alanyl-D-glutamyl-meso-2,6-diaminopimeloyl-D-alanyl-D-alanine  (cytosol)
   Genes: k141_30_22

10. Phospho-N-acetylmuramoyl-pentapeptide-transferase (meso-2,6-diaminopimelate) (PAPPT3), EC 2.7.8.13
   Undecaprenyl phosphate + UDP-N-acetylmuramoyl-L-alanyl-D-glutamyl-meso-2,6-diaminopimeloyl-D-alanyl-D-alanine → Undecaprenyl-diphospho-N-acetylmuramoyl-L-alanyl-D-glutamyl-meso-2,6-diaminopimeloyl-D-alanyl-D-alanine + UMP  (cytosol)
   Genes: k141_42_131

11. UDP-N-acetylglucosamine-N-acetylmuramyl-(pentapeptide)pyrophosphoryl-undecaprenol N-acetylglucosamine transferase (UAGPT3), EC 2.4.1.227
   UDP-N-acetyl-D-glucosamine + Undecaprenyl-diphospho-N-acetylmuramoyl-L-alanyl-D-glutamyl-meso-2,6-diaminopimeloyl-D-alanyl-D-alanine → H+ + Undecaprenyl-diphospho-N-acetylmuramoyl-(N-acetylglucosamine)-L-ala-D-glu-meso-2,6-diaminopimeloyl-D-ala-D-ala + UDP  (cytosol)
   Genes: k141_61_89

12. Fatty-acid-CoA ligase (decanoate transport via vectoral Co-A coupling) (FACOAL100t2pp)
   ATP [cytosol] + CoA [cytosol] + Decanoate (n-C10:0) [periplasm] + H+ [periplasm] → AMP [cytosol] + Decanoyl-CoA (n-C10:0CoA) [cytosol] + H+ [cytosol] + Diphosphate [cytosol]
   Genes: k141_2_140 or k141_41_73 or k141_56_28 or k141_65_32

13. Fatty-acid-CoA thioesterase (decanoate) (FACOAE100), EC 3.1.2.2
   Decanoyl-CoA (n-C10:0CoA) + H2O → CoA + Decanoate (n-C10:0) + H+  (cytosol)

14. Fatty-acid-CoA ligase (dodecanoate transport via vectoral Co-A coupling) (FACOAL120t2pp)
   ATP [cytosol] + CoA [cytosol] + Dodecanoate (n-C12:0) [periplasm] + H+ [periplasm] → AMP [cytosol] + Dodecanoyl-CoA (n-C12:0CoA) [cytosol] + H+ [cytosol] + Diphosphate [cytosol]
   Genes: k141_2_140 or k141_41_73 or k141_56_28 or k141_65_32

15. Fatty-acid-CoA thioesterase (dodecanoate) (FACOAE120), EC 3.1.2.2
   Dodecanoyl-CoA (n-C12:0CoA) + H2O → CoA + Dodecanoate (n-C12:0) + H+  (cytosol)

16. Fatty-acid-CoA ligase (tetradecanoate transport via vectoral Co-A coupling) (FACOAL140t2pp)
   ATP [cytosol] + CoA [cytosol] + H+ [periplasm] + Tetradecanoate (n-C14:0) [periplasm] → AMP [cytosol] + H+ [cytosol] + Diphosphate [cytosol] + Tetradecanoyl-CoA (n-C14:0CoA) [cytosol]
   Genes: k141_2_140 or k141_41_73 or k141_56_28 or k141_65_32

17. Fatty-acid-CoA thioesterase (tetradecanoate) (FACOAE140), EC 3.1.2.2
   H2O + Tetradecanoyl-CoA (n-C14:0CoA) → CoA + H+ + Tetradecanoate (n-C14:0)  (cytosol)

18. Fatty-acid-CoA ligase (tetradecenoate transport via vectoral Co-A coupling) (FACOAL141t2pp)
   ATP [cytosol] + CoA [cytosol] + H+ [periplasm] + Tetradecenoate (n-C14:1) [periplasm] → AMP [cytosol] + H+ [cytosol] + Diphosphate [cytosol] + Tetradecenoyl-CoA (n-C14:1CoA) [cytosol]
   Genes: k141_2_140 or k141_41_73 or k141_56_28 or k141_65_32

19. Fatty-acid-CoA thioesterase (tetradecenoate) (FACOAE141)
   H2O + Tetradecenoyl-CoA (n-C14:1CoA) → CoA + H+ + Tetradecenoate (n-C14:1)  (cytosol)

20. Fatty-acid-CoA ligase (hexadecanoate transport via vectoral Co-A coupling) (FACOAL160t2pp)
   ATP [cytosol] + CoA [cytosol] + H+ [periplasm] + Hexadecanoate (n-C16:0) [periplasm] → AMP [cytosol] + H+ [cytosol] + Palmitoyl-CoA (n-C16:0CoA) [cytosol] + Diphosphate [cytosol]
   Genes: k141_2_140 or k141_41_73 or k141_56_28 or k141_65_32

21. Fatty-acid-CoA thioesterase (hexadecanoate) (FACOAE160), EC 3.1.2.2, 3.1.2.22
   H2O + Palmitoyl-CoA (n-C16:0CoA) → CoA + H+ + Hexadecanoate (n-C16:0)  (cytosol)

22. Fatty-acid-CoA ligase (hexadecenoate transport via vectoral Co-A coupling) (FACOAL161t2pp)
   ATP [cytosol] + CoA [cytosol] + H+ [periplasm] + Hexadecenoate (n-C16:1) [periplasm] → AMP [cytosol] + H+ [cytosol] + Hexadecenoyl-CoA (n-C16:1CoA) [cytosol] + Diphosphate [cytosol]
   Genes: k141_2_140 or k141_41_73 or k141_56_28 or k141_65_32

23. Fatty-acid-CoA thioesterase (hexadecenoate) (FACOAE161)
   H2O + Hexadecenoyl-CoA (n-C16:1CoA) → CoA + H+ + Hexadecenoate (n-C16:1)  (cytosol)

24. Fatty-acid-CoA ligase (octadecanoate transport via vectoral Co-A coupling) (FACOAL180t2pp)
   ATP [cytosol] + CoA [cytosol] + H+ [periplasm] + Octadecanoate (n-C18:0) [periplasm] → AMP [cytosol] + H+ [cytosol] + Diphosphate [cytosol] + Stearoyl-CoA (n-C18:0CoA) [cytosol]
   Genes: k141_2_140 or k141_41_73 or k141_56_28 or k141_65_32

25. Fatty-acid-CoA thioesterase (octadecanoate) (FACOAE180), EC 3.1.2.2
   H2O + Stearoyl-CoA (n-C18:0CoA) → CoA + H+ + Octadecanoate (n-C18:0)  (cytosol)

26. Fatty-acid-CoA ligase (octadecenoate transport via vectoral Co-A coupling) (FACOAL181t2pp)
   ATP [cytosol] + CoA [cytosol] + H+ [periplasm] + Octadecenoate (n-C18:1) [periplasm] → AMP [cytosol] + H+ [cytosol] + Octadecenoyl-CoA (n-C18:1CoA) [cytosol] + Diphosphate [cytosol]
   Genes: k141_2_140 or k141_41_73 or k141_56_28 or k141_65_32

27. Fatty-acid-CoA thioesterase (octadecenoate) (FACOAE181)
   H2O + Octadecenoyl-CoA (n-C18:1CoA) → CoA + H+ + Octadecenoate (n-C18:1)  (cytosol)

28. Fatty-acid-CoA ligase (hexanoate transport via vectoral Co-A coupling) (FACOAL60t2pp)
   ATP [cytosol] + CoA [cytosol] + H+ [periplasm] + Hexanoate (n-C6:0) [periplasm] → AMP [cytosol] + H+ [cytosol] + Hexanoyl-CoA (n-C6:0CoA) [cytosol] + Diphosphate [cytosol]
   Genes: k141_2_140 or k141_41_73 or k141_56_28 or k141_65_32

29. Fatty-acid-CoA thioesterase (hexanoate) (FACOAE60)
   H2O + Hexanoyl-CoA (n-C6:0CoA) → CoA + H+ + Hexanoate (n-C6:0)  (cytosol)

30. Fatty-acid-CoA ligase (octanoate transport via vectoral Co-A coupling) (FACOAL80t2pp)
   ATP [cytosol] + CoA [cytosol] + H+ [periplasm] + Octanoate (n-C8:0) [periplasm] → AMP [cytosol] + H+ [cytosol] + Octanoyl-CoA (n-C8:0CoA) [cytosol] + Diphosphate [cytosol]
   Genes: k141_2_140 or k141_41_73 or k141_56_28 or k141_65_32

31. Glucosamine-1-phosphate N-acetyltransferase (G1PACT), EC 2.3.1.157, 2.3.1.4
   Acetyl-CoA + D-Glucosamine 1-phosphate → N-Acetyl-D-glucosamine 1-phosphate + CoA + H+  (cytosol)
   Genes: k141_29_7

32. UDP-N-acetylglucosamine diphosphorylase (UAGDP), EC 2.7.7.23
   N-Acetyl-D-glucosamine 1-phosphate + H+ + UTP → Diphosphate + UDP-N-acetyl-D-glucosamine  (cytosol)
   Genes: k141_29_7

33. UDP-N-acetylglucosamine 1-carboxyvinyltransferase (UAGCVT), EC 2.5.1.7
   Phosphoenolpyruvate + UDP-N-acetyl-D-glucosamine → Phosphate + UDP-N-acetyl-3-O-(1-carboxyvinyl)-D-glucosamine  (cytosol)
   Genes: k141_33_99

34. UDP-N-acetylenolpyruvoylglucosamine reductase (UAPGR), EC 1.3.1.98
   H+ + NADPH + UDP-N-acetyl-3-O-(1-carboxyvinyl)-D-glucosamine → NADP+ + UDP-N-acetylmuramate  (cytosol)
   Genes: k141_62_128

35. UDP-N-acetylmuramoyl-L-alanine synthetase (UAMAS), EC 6.3.2.8
   L-Alanine + ATP + UDP-N-acetylmuramate → ADP + H+ + Phosphate + UDP-N-acetylmuramoyl-L-alanine  (cytosol)
   Genes: k141_61_90

36. UDP-N-acetylmuramoyl-L-alanyl-D-glutamate synthetase (UAMAGS), EC 6.3.2.9
   ATP + D-Glutamate + UDP-N-acetylmuramoyl-L-alanine → ADP + H+ + Phosphate + UDP-N-acetylmuramoyl-L-alanyl-D-glutamate  (cytosol)
   Genes: k141_42_130

37. UDP-N-acetylmuramoyl-L-alanyl-D-glutamyl-meso-2,6-diaminopimelate synthetase (UAAGDS), EC 6.3.2.13
   Meso-2,6-Diaminoheptanedioate + ATP + UDP-N-acetylmuramoyl-L-alanyl-D-glutamate → ADP + H+ + Phosphate + UDP-N-acetylmuramoyl-L-alanyl-D-gamma-glutamyl-meso-2,6-diaminopimelate  (cytosol)
   Genes: k141_42_132

38. UTP-glucose-1-phosphate uridylyltransferase (irreversible) (GALUi), EC 2.7.7.64, 2.7.7.9
   D-Glucose 1-phosphate + H+ + UTP → Diphosphate + UDPglucose  (cytosol)
   Genes: k141_54_1

39. Glutamine-fructose-6-phosphate transaminase (GF6PTA), EC 2.6.1.16
   D-Fructose 6-phosphate + L-Glutamine → D-Glucosamine 6-phosphate + L-Glutamate  (cytosol)
   Genes: k141_41_18

40. Phosphoglucosamine mutase (PGAMT), EC 5.4.2.10
   D-Glucosamine 1-phosphate ⇌ D-Glucosamine 6-phosphate  (cytosol)
   Genes: k141_41_187 or k141_41_22

41. Glutamate racemase (GLUR), EC 5.1.1.3
   D-Glutamate ⇌ L-Glutamate  (cytosol)
   Genes: k141_67_96

42. Mannose-1-phosphate guanylyltransferase (GDP) (MAN1PT2), EC 2.7.7.22
   GDP + H+ + D-Mannose 1-phosphate → GDP-D-mannose + Phosphate  (cytosol)
   Genes: k141_30_24 or k141_54_1

43. Myo-inositol 1-phosphatase (MI1PP), EC 3.1.3.25
   H2O + 1D-myo-Inositol 1-phosphate → Myo-Inositol + Phosphate  (cytosol)
   Genes: k141_13_121 or k141_13_34 or k141_41_19

44. Undecaprenyl-diphosphatase (UDCPDP)
   H2O + Undecaprenyl diphosphate → H+ + Phosphate + Undecaprenyl phosphate  (cytosol)
   Genes: k141_61_104 or k141_61_209

45. Undecaprenyl-diphosphatase (periplasm) (UDCPDPex)
   H2O + Undecaprenyl diphosphate → H+ + Phosphate + Undecaprenyl phosphate  (extracellular space)
   Genes: k141_61_104